tRNA-uridine 2-thiolation and selenation (bacteria) in an organism or community that the file does not name
Subsystem of bin_126 (David-Lee86/min-com-choc), a genome-scale metabolic model of an organism or community that the file does not name. It holds 11 reactions and 7 genes.

reaction | equation | compartment | EC | gene rule | PMID
RXN0-2023 | a uridine34 in tRNA + a [tRNA-uridine 2-sulfurtransferase]-S-sulfanyl-L-cysteine + ATP + a reduced two electron carrier → a 2-thiouridine34 in tRNA + a [tRNA-uridine 2-sulfurtransferase]-L-cysteine + AMP + diphosphate + an oxidized electron carrier + H+ | cytosol | - | (bin_126_contig2_40089_40325_-) or (bin_126_contig2_40417_40998_-) | -
RXN-18710 | a 2-thiouridine34 in tRNA + GTP + a 5,10-methylenetetrahydrofolate + glycine + H2O + an oxidized electron carrier → a 5-carboxymethylaminomethyl-2-thiouridine34 in tRNA + GDP + phosphate + a 7,8-dihydrofolate + 2 H+ + a reduced two electron carrier | cytosol | - | - | -
RXN0-7081 | a 5-carboxymethylaminomethyl-2-thiouridine34 in tRNA + H2O + FAD + 2 H+ → a 5-(aminomethyl)-2-thiouridine34 in tRNA + glyoxylate + FADH2 | cytosol | - | - | -
tRNA (5-methylaminomethyl-2-thiouridylate)-methyltransferase | S-adenosyl-L-methionine + a 5-(aminomethyl)-2-thiouridine34 in tRNA → S-adenosyl-L-homocysteine + a 5-[(methylamino)methyl]-2-thiouridine34 in tRNA + H+ | cytosol | - | - | -
RXN-20755 | geranyl diphosphate + a 5-[(methylamino)methyl]-2-thiouridine34 in tRNA → a 5-methylaminomethyl-2-(S-geranyl)thiouridine34 in tRNA + diphosphate | cytosol | - | - | -
RXN-20756 | selenophosphate + a 5-methylaminomethyl-2-(S-geranyl)thiouridine34 in tRNA → a 5-methylaminomethyl-2-(Se-phospho)selenouridine34 in tRNA + (2E)-3,7-dimethylocta-2,6-diene-1-thiol | cytosol | - | - | -
RXN-20757 | a 5-methylaminomethyl-2-(Se-phospho)selenouridine34 in tRNA + H2O → a 5-methylaminomethyl-2-selenouridine34 in tRNA + phosphate | cytosol | - | - | -
RXN-22699 | a [TusE sulfur carrier protein]-S-sulfanylcysteine + a [tRNA-uridine 2-sulfurtransferase]-L-cysteine → a [tRNA-uridine 2-sulfurtransferase]-S-sulfanyl-L-cysteine + a [TusE sulfur carrier protein]-L-cysteine | cytosol | - | - | -
RXN-18708 | a [TusD sulfur-carrier protein]-S-sulfanyl-L-cysteine + a [TusE sulfur carrier protein]-L-cysteine → a [TusD]-L-cysteine + a [TusE sulfur carrier protein]-S-sulfanylcysteine | cytosol | - | - | -
aldose 1-epimerase | a [TusA sulfur-carrier protein]-S-sulfanyl-L-cysteine + a [TusD]-L-cysteine → a [TusA]-L-cysteine + a [TusD sulfur-carrier protein]-S-sulfanyl-L-cysteine | cytosol | - | - | -
RXN-22700 | L-cysteine + a [TusA]-L-cysteine → L-alanine + a [TusA sulfur-carrier protein]-S-sulfanyl-L-cysteine | cytosol | - | (bin_126_contig1_428969_429760_+) or (bin_126_contig2_42855_43781_-) or (bin_126_contig1_429757_430236_+) or (bin_126_contig2_41588_42751_-) or (bin_126_contig2_43799_43942_-) | -

Genes: bin_126_contig2_40089_40325_-, bin_126_contig2_40417_40998_-, bin_126_contig1_428969_429760_+, bin_126_contig2_42855_43781_-, bin_126_contig1_429757_430236_+, bin_126_contig2_41588_42751_-, bin_126_contig2_43799_43942_-